Purine metabolism in Acinetobacter baumannii strain 470.3356
Subsystem of iCN718 strain model 470.3356, a genome-scale metabolic model of Acinetobacter baumannii strain 470.3356. It holds 41 reactions and 26 genes.

reaction | equation | compartment | EC | gene rule | PMID
NTD7: 5'-nucleotidase (AMP) | AMP C10H12N5O7P + H2O → Adenosine + Phosphate | cytosol | 3.1.3.5 | ABAYE1047 or ABAYE1886 | -
ADA: Adenosine deaminase | Adenosine + H2O + H+ → Inosine + Ammonium | cytosol | 3.5.4.4 | ABAYE2601 or ABAYE3101 | -
NTD6: 5'-nucleotidase (dAMP) | DAMP C10H12N5O6P + H2O ⇌ Deoxyadenosine + Phosphate | cytosol | 3.1.3.5, 3.1.3.89 | ABAYE1047 or ABAYE1886 | -
DADA: Deoxyadenosine deaminase | Deoxyadenosine + H2O + H+ ⇌ Deoxyinosine + Ammonium | cytosol | 3.5.4.4 | ABAYE2601 or ABAYE3101 | -
NDPK9: Nucleoside diphosphate kinase  ATPIDP | ATP C10H12N5O13P3 + IDP C10H11N4O11P2 ⇌ ADP C10H12N5O10P2 + ITP C10H11N4O14P3 | cytosol | 2.7.4.6 | ABAYE3267 | -
NTPP9: Nucleoside triphosphate pyrophosphorylase (itp) | H2O + ITP C10H11N4O14P3 → H+ + IMP + Diphosphate | cytosol | 3.6.1.-, 3.6.1.8, 3.6.1.9 | ABAYE3179 | -
NTD11: 5'-nucleotidase (IMP) | H2O + IMP → Inosine + Phosphate | cytosol | 3.1.3.5, 3.1.3.99 | ABAYE1047 or ABAYE1886 | -
NDPK10: Nucleoside-diphosphate kinase (ATP dIDP) | ATP C10H12N5O13P3 + DIDP; 2'-deoxyinosine-5'-diphosphate(3-) ⇌ ADP C10H12N5O10P2 + DITP(4-) | cytosol | 2.7.4.6 | ABAYE3267 | -
NTPP10: Nucleoside triphosphate pyrophosphorylase (ditp) | DITP(4-) + H2O → DIMP C10H12N4O7P + H+ + Diphosphate | cytosol | 3.6.1.-, 3.6.1.66 | ABAYE3179 | -
GTPDPK: GTP diphosphokinase | ATP C10H12N5O13P3 + GTP C10H12N5O14P3 → AMP C10H12N5O7P + Guanosine 3'-diphosphate 5'-triphosphate + H+ | cytosol | 2.7.6.5 | ABAYE3181 | -
PPGPPDP: Guanosine-3',5'-bis(diphosphate) 3'-diphosphatase | H2O + Guanosine 3',5'-bis(diphosphate) ⇌ GDP C10H12N5O11P2 + Diphosphate | cytosol | 3.1.7.2 | ABAYE0310 | -
ADK1: Adenylate kinase | AMP C10H12N5O7P + ATP C10H12N5O13P3 ⇌ 2 ADP C10H12N5O10P2 | cytosol | 2.7.4.3 | ABAYE2767 | -
RNDR1: Ribonucleoside-diphosphate reductase (ADP) | ADP C10H12N5O10P2 + Reduced thioredoxin → DADP C10H12N5O9P2 + H2O + Oxidized thioredoxin | cytosol | 1.17.4.1 | ABAYE3065 and ABAYE3067 | -
NDPK8: Nucleoside-diphosphate kinase (ATP:dADP) | ATP C10H12N5O13P3 + DADP C10H12N5O9P2 ⇌ ADP C10H12N5O10P2 + DATP C10H12N5O12P3 | cytosol | 2.7.4.6 | ABAYE3267 | -
GK2: Guanylate kinase  GMPdATP | DATP C10H12N5O12P3 + GMP C10H12N5O8P ⇌ DADP C10H12N5O9P2 + GDP C10H12N5O11P2 | cytosol | 2.7.4.8 | ABAYE0312 | -
DADK: Deoxyadenylate kinase | ATP C10H12N5O13P3 + DAMP C10H12N5O6P ⇌ ADP C10H12N5O10P2 + DADP C10H12N5O9P2 | cytosol | 2.7.4.11, 2.7.4.13, 2.7.4.3 | ABAYE2767 | -
NDPK1: Nucleoside-diphosphate kinase (ATP:GDP) | ATP C10H12N5O13P3 + GDP C10H12N5O11P2 ⇌ ADP C10H12N5O10P2 + GTP C10H12N5O14P3 | cytosol | 2.7.4.6 | ABAYE3267 | -
RNDR2: Ribonucleoside-diphosphate reductase (GDP) | GDP C10H12N5O11P2 + Reduced thioredoxin → DGDP C10H12N5O10P2 + H2O + Oxidized thioredoxin | cytosol | 1.17.4.1 | ABAYE3065 and ABAYE3067 | -
DGK1: Deoxyguanylate kinase (dGMP:ATP) | ATP C10H12N5O13P3 + DGMP C10H12N5O7P ⇌ ADP C10H12N5O10P2 + DGDP C10H12N5O10P2 | cytosol | 2.7.4.12, 2.7.4.13, 2.7.4.8 | ABAYE0312 | -
NDPK5: Nucleoside-diphosphate kinase (ATP:dGDP) | ATP C10H12N5O13P3 + DGDP C10H12N5O10P2 ⇌ ADP C10H12N5O10P2 + DGTP C10H12N5O13P3 | cytosol | 2.7.4.6 | ABAYE3267 | -
NTPTP1: Nucleoside triphosphate tripolyhydrolase | DGTP C10H12N5O13P3 + H2O → Deoxyguanosine + Inorganic triphosphate | cytosol | 3.1.5.1 | ABAYE0911 | -
NTD8: 5'-nucleotidase (dGMP) | DGMP C10H12N5O7P + H2O ⇌ Deoxyguanosine + Phosphate | cytosol | 3.1.3.5, 3.1.3.89 | ABAYE1047 or ABAYE1886 | -
NTPP1: Nucleoside triphosphate pyrophosphorylase (dgtp) | DGTP C10H12N5O13P3 + H2O → DGMP C10H12N5O7P + H+ + Diphosphate | cytosol | 3.6.1.-, 3.6.1.19, 3.6.1.9 | ABAYE3179 | -
ADPRDP: ADPribose diphosphatase | ADPribose C15H21N5O14P2 + H2O → AMP C10H12N5O7P + 2 H+ + Alpha-D-Ribose 5-phosphate | cytosol | 3.6.1.13 | ABAYE3519 | -
PRPPS: Phosphoribosylpyrophosphate synthetase | ATP C10H12N5O13P3 + Alpha-D-Ribose 5-phosphate ⇌ AMP C10H12N5O7P + H+ + 5-Phospho-alpha-D-ribose 1-diphosphate | cytosol | 2.7.6.1 | ABAYE1789 or ABAYE2981 | -
HXPRT: Hypoxanthine phosphoribosyltransferase (Hypoxanthine) | Hypoxanthine + 5-Phospho-alpha-D-ribose 1-diphosphate → IMP + Diphosphate | cytosol | 2.4.2.8 | ABAYE3887 | -
XPPT: Xanthine phosphoribosyltransferase | 5-Phospho-alpha-D-ribose 1-diphosphate + Xanthine → Diphosphate + Xanthosine 5'-phosphate | cytosol | 2.4.2.22, 2.4.2.8 | ABAYE3887 | -
NTD10: 5'-nucleotidase (XMP) | H2O + Xanthosine 5'-phosphate → Phosphate + Xanthosine | cytosol | 3.1.3.5 | ABAYE1047 or ABAYE1886 | -
ADPT: Adenine phosphoribosyltransferase | Adenine + 5-Phospho-alpha-D-ribose 1-diphosphate ⇌ AMP C10H12N5O7P + Diphosphate | cytosol | 2.4.2.7, 2.4.2.8 | ABAYE3887 | -
AP4AH: Ap4A hydrolase | P1,P4-Bis(5'-adenosyl) tetraphosphate + H2O → 2 ADP C10H12N5O10P2 + 2 H+ | cytosol | 3.6.1.41 | ABAYE0491 | -
HXAND: Hypoxanthine dehydrogenase | H2O + Hypoxanthine + NAD+ ⇌ H+ + NADH + Xanthine | cytosol | 1.17.1.4 | ABAYE1114 and ABAYE1115 | -
XAND: Xanthine dehydrogenase | H2O + NAD+ + Xanthine ⇌ H+ + NADH + Urate C5H4N4O3 | cytosol | 1.17.1.4 | ABAYE1114 and ABAYE1115 | -
GUAD: Guanine deaminase | Guanine + H2O + H+ ⇌ Ammonium + Xanthine | cytosol | 3.5.4.3 | ABAYE3885 | -
PPPPH: Polyphosphate phosphohydrolase | Guanosine 3,5-bis(diphosphate) + H+ + Phosphate → Guanosine 3'-diphosphate 5'-triphosphate + H2O | cytosol | - | ABAYE3154 | -
NTPP2: Nucleoside triphosphate pyrophosphorylase (gtp) | GTP C10H12N5O14P3 + H2O → GMP C10H12N5O8P + H+ + Diphosphate | cytosol | 3.6.1.-, 3.6.1.8, 3.6.1.9 | ABAYE3179 | -
NTD9: 5'-nucleotidase (GMP) | GMP C10H12N5O8P + H2O → Guanosine + Phosphate | cytosol | 3.1.3.5 | ABAYE1047 or ABAYE1886 | -
NTPP11: Nucleoside triphosphate pyrophosphorylase (xtp) | H2O + XTP → H+ + Diphosphate + Xanthosine 5'-phosphate | cytosol | 3.6.1.-, 3.6.1.66 | ABAYE3179 | -
AIRCr: Phosphoribosylaminoimidazole carboxylase | 5-amino-1-(5-phospho-D-ribosyl)imidazole + CO2 ⇌ 5-amino-1-(5-phospho-D-ribosyl)imidazole-4-carboxylate + H+ | cytosol | 4.1.1.21 | ABAYE1027 | -
ATPB | ATP C10H12N5O13P3 → ADP C10H12N5O10P2 + Phosphate | cytosol | - | ABAYE3296 | -
ATAH_1 | Allantoate + H2O + H+ ⇌ (-)-Ureidoglycolate + Urea CH4N2O | cytosol | - | ABAYE2292 | -
UGLYCH: Ureidoglycolate hydrolase | H2O + 2 H+ + (-)-Ureidoglycolate → CO2 + Glyoxylate + 2 Ammonium | cytosol | 3.5.1.116, 3.5.3.19 | ABAYE0127 | -